R_reduced_model_CF_WT_P4_Bio143 (LewisLabUCSD/iCHO3K): ARACHIDONIC ACID METABOLISM
Organism: an organism or community that the file does not name
22 reactions and 20 genes.

- 2 reduced glutathione + 5-hydroperoxy-6-trans-8,11,14-cis-eicosatetraenoate <-> h2o + oxidized glutathione + 5(s)-hete in the cytosol. GapFill-R07034, encoded by Gpx2 or Gpx7 or Gpx3 or Gpx6 or Gpx5 or Gpx1 or Gpx8.
- o2 + 2 5(s)-hete -> 2 5,15-dihete in the cytosol. RE3475, encoded by Alox15.
- NADP+ + 5(s)-hete <-> H+ + NADPH + 5-oxo-(6e,8z,11z,14z)-eicosatetraenoic acid in the cytosol. RE3476, encoded by Chcr2 or LOC100752270 or Chcr1.
- NADP+ + 5,12-dihydroxy-6,8,10,14-eicosatetraenoic acid <-> H+ + NADPH + 5-oxo-(6e,8z,11z,14z)-eicosatetraenoic acid in the cytosol. Carbonyl Reductase (NADPH), encoded by LOC100771290 or Cbr3.
- o2 + 2 5-oxo-(6e,8z,11z,14z)-eicosatetraenoic acid -> 2 5-oxo-12(s)-hydroxy-eicosa-6e,8z,10e,14z-tetraenoate in the cytosol. RE3526, encoded by Alox12.
- NADP+ + 5,12-dihydroxy-6,8,10,14-eicosatetraenoic acid <-> H+ + NADPH + 5-oxo-12(s)-hydroxy-eicosa-6e,8z,10e,14z-tetraenoate in the cytosol. RE3470, encoded by Chcr2 or LOC100752270 or Chcr1.
- o2 + 2 5(s)-hete -> 2 5,12-dihydroxy-6,8,10,14-eicosatetraenoic acid in the cytosol. RE3525, encoded by Alox12 or Alox5.
- H+ + o2 + NADPH + 5,12-dihydroxy-6,8,10,14-eicosatetraenoic acid -> h2o + NADP+ + 5,12,20-trihete in the cytosol. Leukotriene-B4 20-Monooxygenase, encoded by LOC100773614 or LOC100761725.
- o2 + arachidonic acid -> 12(S)-HPETE in the extracellular space. Arachidonate:Oxygen 12-Oxidoreductase, encoded by Alox12.
- 12(S)-HPETE <-> (5z,9e,14z)-(8xi,11r,12s)-11,12-epoxy-8-hydroxyicosa-5,9,14-trienoate in the extracellular space. RE3520, encoded by Gpx5 or Gpx6 or Gpx7 or Gpx3.
- o2 + arachidonic acid -> 12(S)-HPETE in the endoplasmic reticulum. Arachidonate:Oxygen 12-Oxidoreductase, encoded by Alox12.
- 2 reduced glutathione + 12(S)-HPETE -> h2o + 12-hydroxyeicosatetraenoate + glutathione disulfide (oxidized glutathione) in the endoplasmic reticulum. Arachidonate 12-Lipoxygenase, encoded by Alox12.
- o2 + 2 H+ + 12-hydroxyeicosatetraenoate -> h2o + leukotriene b4(1-) in the endoplasmic reticulum. Arachidonate 5-Lipoxygenase, encoded by Alox5.
- o2 + 2 12-hydroxyeicosatetraenoate -> 2 leukotriene b4(1-) in the endoplasmic reticulum. RE3513, no gene assigned.
- 12(S)-HPETE <-> (5z,9e,14z)-(8xi,11r,12s)-11,12-epoxy-8-hydroxyicosa-5,9,14-trienoate in the endoplasmic reticulum. Glutathione Peroxidase, encoded by Gpx7 or Prdx6 or Gpx8 or Gpx4 or Gpx2 or Gpx6 or Gpx3 or Gpx5 or Gpx1.
- o2 + arachidonic acid -> 12(S)-HPETE in the peroxisome. Arachidonate:Oxygen 12-Oxidoreductase, encoded by Alox12.
- 12(S)-HPETE <-> (5z,9e,14z)-(8xi,11r,12s)-11,12-epoxy-8-hydroxyicosa-5,9,14-trienoate in the peroxisome. Glutathione Peroxidase, encoded by Gpx7 or Prdx6 or Gpx8 or Gpx4 or Gpx2 or Gpx6 or Gpx3 or Gpx5 or Gpx1.
- 2 reduced glutathione + 12(S)-HPETE -> h2o + oxidized glutathione + 12-hydroxyeicosatetraenoate in the cytosol. Arachidonate 12-Lipoxygenase, encoded by Alox12.
- o2 + 2 12-hydroxyeicosatetraenoate -> 2 5,12-dihydroxy-6,8,10,14-eicosatetraenoic acid in the cytosol. RE3513, no gene assigned.
- 12(S)-HPETE <-> (5z,9e,14z)-(8xi,11r,12s)-11,12-epoxy-8-hydroxyicosa-5,9,14-trienoate in the cytosol. RE3520, encoded by Gpx4.
- o2 + 2 5(s)-hete -> 2 leukotriene b4(1-) in the endoplasmic reticulum. RE3525, no gene assigned.
- NAD+ + prostaglandin f2alpha <-> H+ + NADH + 15-keto-prostaglandin f2a in the cytosol. Formation of 15-Keto-Prostaglandin F2A, encoded by Hpgd.

Genes: Gpx2, Gpx7, Gpx3, Gpx6, Gpx5, Gpx1, Gpx8, LOC100771290, Cbr3, Alox12, Prdx6, Gpx4, Alox5, Chcr2, LOC100752270, Chcr1, Alox15, LOC100773614, LOC100761725, Hpgd